Lipopolysaccharide biosynthesis in Helicobacter pylori Hp P 11b
Subsystem of AGORA2 Helicobacter pylori Hp P 11b, a genome-scale metabolic model of Helicobacter pylori Hp P 11b, version 2.01. It holds 31 reactions and 20 genes.
Reactions are grouped by the subsystem they have in other AGORA2 strains.

reaction | equation | compartment | EC | gene rule | PMID
3-deoxy-D-manno-octulosonic-acid 8-phosphate synthease, reversible | D-Arabinose 5-phosphate + Water + Phosphoenolpyruvate <=> 3-Deoxy-D-manno-octulosonate 8-phosphate + hydrogenphosphate | cytoplasm | 2.5.1.55 | AYS50_RS00405 | -
3-deoxy-manno-octulosonate-8-phosphatase | Water + 3-Deoxy-D-manno-octulosonate 8-phosphate => 3-Deoxy-D-manno-2-octulosonate + hydrogenphosphate | cytoplasm | 3.1.3.45 | AYS50_RS00300 or WP_000593729.1 | -
3-deoxy-manno-octulosonate cytidylyltransferase | CTP + 3-Deoxy-D-manno-2-octulosonate => CMP-3-deoxy-D-manno-octulosonate + Diphosphate | cytoplasm | 2.7.7.38 | AYS50_RS01645 or WP_000656942.1 or AYS50_RS01555 | -
3-deoxy-D-manno-octulosonic acid transferase | CMP-3-deoxy-D-manno-octulosonate + KDO-lipid IV(A) <=> CMP + proton + KDO(2)-lipid IV(A) | cytoplasm | 2.4.99.13 | - | -
Endotoxin Synthesis (lauroyl transferase) | Dodecanoyl-ACP (n-C12:0ACP) + KDO(2)-lipid IV(A) => acyl carrier protein + KDO(2)-lipid IV(A) with laurate | cytoplasm | 2.3.1.- | AYS50_RS01895 | -
Endotoxin Synthesis (myristoyl transferase) | KDO(2)-lipid IV(A) with laurate + Myristoyl-ACP (n-C14:0ACP) => acyl carrier protein + KDO(2)-lipid (A) | cytoplasm | 2.3.1.- | - | -
heptosyltransferase I (LPS core synthesis) | ADP-L-glycero-D-manno-heptose + KDO(2)-lipid (A) => ADP + proton + heptosyl-kdo2-lipidA | cytoplasm | 2.4.1.- | WP_000684652.1 or AYS50_RS01890 | -
heptosyltransferase II (LPS core synthesis) | ADP-L-glycero-D-manno-heptose + heptosyl-kdo2-lipidA => ADP + proton + heptosyl-heptosyl-kdo2-lipidA | cytoplasm | 2.4.1.- | AYS50_RS07965 or AYS50_RS06445 | -
LPS heptose kinase I (LPS core synthesis) | ATP + heptosyl-heptosyl-kdo2-lipidA => ADP + proton + phospho-heptosyl-heptosyl-kdo2-lipidA | cytoplasm | 2.7.1.166 | - | -
heptosyltransferase III (LPS core synthesis) | ADP-L-glycero-D-manno-heptose + phospho-heptosyl-heptosyl-kdo2-lipidA => ADP + proton + heptosyl-phospho-heptosyl-heptosyl-kdo2-lipidA | cytoplasm | 2.4.1.- | - | -
LPS heptose kinase II (LPS core synthesis) | ATP + heptosyl-phospho-heptosyl-heptosyl-kdo2-lipidA => ADP + proton + phospho-heptosyl-phospho-heptosyl-heptosyl-kdo2-lipidA | cytoplasm | 2.7.1.167 | - | -
3-deoxy-D-manno-octulosonic acid transferase III (LPS core biosynthesis) | CMP-3-deoxy-D-manno-octulosonate + phospho-heptosyl-phospho-heptosyl-heptosyl-kdo2-lipidA => CMP + proton + kdo-phospho-heptosyl-phospho-heptosyl-heptosyl-kdo2-lipidA | cytoplasm | 2.4.99.12 | - | -
rhamnosyltransferase I (LPS core biosynthesis) | dTDP-L-rhamnose + kdo-phospho-heptosyl-phospho-heptosyl-heptosyl-kdo2-lipidA => dTDP + proton + inner core oligosaccharide lipid A (E coli) | cytoplasm | 2.4.1.- | - | -
glucosyltransferase I (LPS core synthesis) | inner core oligosaccharide lipid A (E coli) + UDPglucose => glucosyl-inner core oligosaccharide lipid A + proton + UDP | cytoplasm | 2.4.1.- | - | -
galactosyltransferase I (LPS core synthesis) | glucosyl-inner core oligosaccharide lipid A + UDPglucose => galactosyl-glucosyl-inner core oligosaccharide lipid A + proton + UDP | cytoplasm | 2.4.1.- | - | -
glucosyltransferase II (LPS core synthesis) | galactosyl-glucosyl-inner core oligosaccharide lipid A + UDPglucose => glucosyl-galactosyl-glucosyl-inner core oligosaccharide lipid A + proton + UDP | cytoplasm | 2.4.1.- | - | -
glucosyltransferase III (LPS core synthesis) | glucosyl-galactosyl-glucosyl-inner core oligosaccharide lipid A + UDPglucose => glucosyl-glucosyl-galactosyl-glucosyl-inner core oligosaccharide lipid A + proton + UDP | cytoplasm | 2.4.1.- | - | -
heptosyltransferase IV (LPS core synthesis) | ADP-L-glycero-D-manno-heptose + glucosyl-glucosyl-galactosyl-glucosyl-inner core oligosaccharide lipid A => ADP + core oligosaccharide lipid A + proton | cytoplasm | 2.4.1.56 | - | -
3-deoxy-D-manno-octulosonic acid transferase | CMP-3-deoxy-D-manno-octulosonate + 2,3,23-Tetrakis(beta-hydroxymyristoyl)-D-glucosaminyl-1,6-beta-D-glucosamine 1,4-bisphosphate => CMP + proton + KDO-lipid IV(A) | cytoplasm | 2.4.99.12 | - | -
3-Deoxy-D-manno-octulosonate synthase | D-Arabinose + Pyruvate => 3-Deoxy-D-manno-2-octulosonate | cytoplasm | 4.1.2.23 | - | -
sedoheptulose 7-phosphate isomerase (reversible) | Sedoheptulose 7-phosphate <=> D-Glycero-D-manno-heptose 7-phosphate | cytoplasm | 5.3.1.- | - | -
D-glycero-D-manno-heptose 7-phosphate kinase | ATP + D-Glycero-D-manno-heptose 7-phosphate => ADP + D-Glycero-D-manno-heptose 1,7-bisphosphate + proton | cytoplasm | 2.7.1.167, 2.7.7.70 | - | -
D-glycero-D-manno-heptose 1,7-bisphosphate phosphatase | D-Glycero-D-manno-heptose 1,7-bisphosphate + Water => D-Glycero-D-manno-heptose 1-phosphate + hydrogenphosphate | cytoplasm | 3.1.3.82, 3.1.3.83 | AYS50_RS05115 | -
D-glycero-D-manno-hepose 1-phosphate adenyltransferase | ATP + D-Glycero-D-manno-heptose 1-phosphate + proton => ADP-D-glycero-D-manno-heptose + Diphosphate | cytoplasm | 2.7.1.167, 2.7.7.70 | - | -
ADP-D-glycero-D-manno-heptose epimerase | ADP-D-glycero-D-manno-heptose => ADP-L-glycero-D-manno-heptose | cytoplasm | 5.1.3.20 | AYS50_RS05110 | -
dTDP-4-dehydrorhamnose reductase, reversible | dTDP-4-dehydro-6-deoxy-L-mannose(2-) + proton + Nicotinamide adenine dinucleotide phosphate - reduced <=> dTDP-L-rhamnose + Nicotinamide adenine dinucleotide phosphate | cytoplasm | 1.1.1.133 | - | -
UDP-3-O-acetylglucosamine deacetylase | Water + UDP-3-O-(3-hydroxytetradecanoyl)-N-acetylglucosamine => Acetate + UDP-3-O-(3-hydroxytetradecanoyl)-D-glucosamine | cytoplasm | 3.5.1.108 | WP_000815263.1 or AYS50_RS02450 | -
UDP-3-O-(3-hydroxymyristoyl)glucosamine acyltransferase | (R)-3-Hydroxytetradecanoyl-[acyl-carrier protein] + UDP-3-O-(3-hydroxytetradecanoyl)-D-glucosamine => acyl carrier protein + proton + UDP-2,3-bis(3-hydroxytetradecanoyl)glucosamine | cytoplasm | 2.3.1.191 | AYS50_RS01350 | -
Lipid A disaccaride synthase | 2,3-Bis(3-hydroxytetradecanoyl)-beta-D-glucosaminyl 1-phosphate + UDP-2,3-bis(3-hydroxytetradecanoyl)glucosamine => proton + Lipid A Disaccharide + UDP | cytoplasm | 2.4.1.182 | AYS50_RS05150 or WP_001142265.1 | -
Tetraacyldisaccharide 4kinase | ATP + Lipid A Disaccharide => ADP + proton + 2,3,23-Tetrakis(beta-hydroxymyristoyl)-D-glucosaminyl-1,6-beta-D-glucosamine 1,4-bisphosphate | cytoplasm | 2.7.1.130 | AYS50_RS02135 or WP_000833881.1 | -
UDP-sugar hydrolase | Water + UDP-2,3-bis(3-hydroxytetradecanoyl)glucosamine => 2 proton + 2,3-Bis(3-hydroxytetradecanoyl)-beta-D-glucosaminyl 1-phosphate + UMP | cytoplasm | 3.6.1.45 | - | -

Genes: AYS50_RS05110, AYS50_RS01895, AYS50_RS05115, WP_000684652.1, AYS50_RS01890, AYS50_RS07965, AYS50_RS06445, AYS50_RS01645, WP_000656942.1, AYS50_RS01555, AYS50_RS00300, WP_000593729.1, AYS50_RS00405, AYS50_RS05150, WP_001142265.1, AYS50_RS02135, WP_000833881.1, AYS50_RS01350, WP_000815263.1, AYS50_RS02450